One subsystem of 40520.0 (lanl/friendlyNets), a genome-scale metabolic model of Blautia obeum: 16 reactions and 12 genes.
The model file names no subsystems; reactions are grouped by the subsystem or pathway that their identifiers have in BiGG, VMH, KEGG or MetaCyc, so a group may be only a fragment of its pathway.

1. N-Succinyl-LL-2,6-diaminoheptanedioate amidohydrolase, EC 3.5.1.18
   H2O + N-Succinyl-L-2,6-diaminopimelate ⇌ Succinate + LL-2,6-Diaminopimelate  (cytosol)
   Genes: WP_025580473.1

2. LL-2,6-Diaminoheptanedioate 2-epimerase, EC 5.1.1.7
   LL-2,6-Diaminopimelate ⇌ meso-2,6-Diaminopimelate  (cytosol)
   Genes: WP_081017120.1 or WP_055059321.1

3. UDP-N-acetylmuramoyl-L-alanyl-D-glutamate:(L)-meso-2,6-diaminoheptanedioate gamma-ligase (ADP-forming), EC 6.3.2.13
   UDP-N-acetylmuramoyl-L-alanyl-D-glutamate + ATP + meso-2,6-Diaminopimelate → UDP-N-acetylmuramoyl-L-alanyl-D-gamma-glutamyl-meso-2-6-diaminopimelate + ADP + Phosphate + H+  (cytosol)
   Genes: WP_025578170.1

4. UDP-N-acetylmuramoyl-L-alanyl-D-glutamyl-meso-2,6-diaminoheptanedioate:D-alanyl-D-alanine ligase(ADP-forming), EC 6.3.2.10, 6.3.2.15
   ATP + Ala-Ala + UDP-N-acetylmuramoyl-L-alanyl-D-gamma-glutamyl-meso-2-6-diaminopimelate → ADP + Phosphate + H+ + UDP-N-acetylmuramoyl-L-alanyl-D-glutamyl-6-carboxy-L-lysyl-D-alanyl- D-alanine  (cytosol)
   Genes: WP_055060033.1

5. meso-2,6-diaminoheptanedioate:NADP+ oxidoreductase (deaminating), EC 1.4.1.16
   H2O + NADP + meso-2,6-Diaminopimelate ⇌ L-2-Amino-6-oxopimelate + NADPH + NH3 + H+  (cytosol)
   Genes: WP_008705602.1

6. rxn03012, EC 3.5.99.-
   L-2-Amino-6-oxopimelate → H2O + H+ + tetrahydrodipicolinate  (cytosol)

7. 2,3,4,5-Tetrahydrodipicolinate:NADP+ oxidoreductase, EC 1.3.1.26
   NADP + tetrahydrodipicolinate ⇌ NADPH + H+ + Dihydrodipicolinate  (cytosol)
   Genes: WP_025581054.1

8. 2,3,4,5-tetrahydrodipicolinate:NADP+ 4-oxidoreductase
   H2O + NADP + tetrahydrodipicolinate ⇌ NADPH + H+ + (2S,4S)-4-Hydroxy-2,3,4,5-tetrahydrodipicolinate  (cytosol)
   Genes: WP_025581054.1

9. L-aspartate-4-semialdehyde hydro-lyase [adding pyruvate and cyclizing; (2S,4S)-4-hydroxy-2,3,4,5-tetrahydrodipicolinate-forming], EC 4.3.3.7
   Pyruvate + L-Aspartate4-semialdehyde ⇌ (2S,4S)-4-Hydroxy-2,3,4,5-tetrahydrodipicolinate + H2O + H+  (cytosol)
   Genes: WP_008706258.1

10. 2,3,4,5-tetrahydrodipicolinate:NAD+ 4-oxidoreductase, EC 1.17.1.8
   H2O + NAD + tetrahydrodipicolinate ⇌ NADH + H+ + (2S,4S)-4-Hydroxy-2,3,4,5-tetrahydrodipicolinate  (cytosol)
   Genes: WP_025581054.1

11. Acetyl-CoA:L-2,3,4,5-tetrahydrodipicolinate N2-acetyltransferase, EC 2.3.1.89
   H2O + Acetyl-CoA + tetrahydrodipicolinate → CoA + L-2-Acetamido-6-oxopimelate  (cytosol)

12. Acetyl-L,L-diaminopimelate aminotransferase, EC 2.6.1.-
   L-2-Acetamido-6-oxopimelate + L-Glutamate → N-acetyl-LL-2,6-diaminopimelate + 2-Oxoglutarate  (cytosol)

13. N-Succinyl-L-2,6-diaminoheptanedioate:2-oxoglutarate amino-transferase, EC 2.6.1.17
   N-Succinyl-L-2,6-diaminopimelate + 2-Oxoglutarate ⇌ N-Succinyl-L-2-amino-6-oxopimelate + L-Glutamate  (cytosol)
   Genes: WP_055059939.1

14. LL-2,6-diaminoheptanedioate:2-oxoglutarate aminotransferase, EC 2.6.1.83
   2-Oxoglutarate + LL-2,6-Diaminopimelate → tetrahydrodipicolinate + H2O + L-Glutamate + H+  (cytosol)
   Genes: WP_008704897.1

15. N6-Acetyl-LL-2,6-diaminoheptanedioate amidohydrolase, EC 3.5.1.47
   H2O + N-acetyl-LL-2,6-diaminopimelate → Acetate + LL-2,6-Diaminopimelate  (cytosol)

16. meso-2,6-diaminoheptanedioate carboxy-lyase (L-lysine-forming), EC 4.1.1.20
   H+ + meso-2,6-Diaminopimelate → CO2 + L-Lysine  (cytosol)
   Genes: WP_008704744.1 or WP_055060700.1

Genes: WP_081017120.1, WP_055059321.1, WP_025578170.1, WP_008705602.1, WP_008704744.1, WP_055060700.1, WP_055059939.1, WP_008704897.1, WP_055060033.1, WP_025581054.1, WP_025580473.1, WP_008706258.1

Subsystem: Lysine biosynthesis